Glyoxylate and dicarboxylate metabolism in Gardnerella vaginalis
Subsystem of 2702.181 (emmamglass/bacterialvaginosis_interactions), a genome-scale metabolic model of Gardnerella vaginalis. It holds 3 reactions and 3 genes.
The model file names no subsystems; reactions are grouped by the subsystem or pathway that their identifiers have in BiGG, VMH, KEGG or MetaCyc, so a group may be only a fragment of its pathway.
The model names genes by KEGG entries, such as cgy:CGLY_10085. These are probably homologs, not this organism's own genes.

- 2-Phosphoglycolate + H2O → Glycolate + Phosphate in the cytosol. Phosphoglycolate Phosphatase, Glyoxysomal (EC 3.1.3.18), encoded by cgy:CGLY_10085 or gva:HMPREF0424_0795.
- H2O + 10-Formyltetrahydrofolate ⇌ Formate + H+ + Tetrahydrofolate in the cytosol. Formyltetrahydrofolate Hydrolase (EC 3.5.1.10), encoded by hlr:HALLA_02040.
- NAD + Glycine + Tetrahydrofolate ⇌ NADH + CO2 + NH3 + 5-10-Methylenetetrahydrofolate in the cytosol. Aminomethyltransferase (EC 1.4.4.2, 1.8.1.4, 2.1.2.10), no gene assigned.